Sulfur cycle - Streptomyces subrutilus
KEGG pathway ssub01320
Organism: Streptomyces subrutilus (Prokaryotes > Bacteria > Actinomycetota > Streptomyces)
Derived from the reference map by orthology, which does not show that the pathway is active here.
Class: Pathway map

Assimilatory sulfate reduction, sulfate => H2S (module M00176, complete in this genome):
(1) Sulfate => Adenylyl sulfate. ATP + Sulfate <=> Diphosphate + Adenylyl sulfate (R00529, EC 2.7.7.4). Catalysed by sulfate adenylyltransferase subunit 1: CP968_08010; sulfate adenylyltransferase subunit 2: cysD (CP968_08005).
(2) Adenylyl sulfate => 3'-Phosphoadenylyl sulfate. ATP + Adenylyl sulfate <=> ADP + 3'-Phosphoadenylyl sulfate (R00509, EC 2.7.1.25). Catalysed by adenylylsulfate kinase: cysC (CP968_08000).
(3) 3'-Phosphoadenylyl sulfate => Sulfite. Thioredoxin + 3'-Phosphoadenylyl sulfate <=> Thioredoxin disulfide + Sulfite + Adenosine 3',5'-bisphosphate (R02021, EC 1.8.4.8). Catalysed by phosphoadenosine phosphosulfate reductase: CP968_07995.
(4) Sulfite => Hydrogen sulfide. Hydrogen sulfide + 6 Oxidized ferredoxin + 3 H2O <=> Sulfite + 6 Reduced ferredoxin + 6 H+ (R00859, EC 1.8.7.1). Catalysed by sulfite reductase (ferredoxin): CP968_07985.

Modules complete in this genome:
* Assimilatory sulfate reduction, sulfate => H2S (M00176)
